Pathway: Biosynthesis of secondary metabolites - Streptococcus iners
KEGG pathway sins01110
Organism: Streptococcus iners (Prokaryotes > Bacteria > Bacilli > Streptococcus)
Derived from the reference map by orthology, which does not show that the pathway is active here.
Only part of this genome's gene assignments is listed here.
Class: Pathway map

Valine/isoleucine biosynthesis, pyruvate => valine / 2-oxobutanoate => isoleucine (module M00019, complete in this genome)
1) Pyruvate <=> (S)-2-Acetolactate. (S)-2-Acetolactate + CO2 <=> 2 Pyruvate (R00226, EC 2.2.1.6). Catalysed by acetolactate synthase I/II/III large subunit: PW252_09665; acetolactate synthase I/III small subunit: ilvN (PW252_09660).
2) (S)-2-Acetolactate <=> 3-Hydroxy-3-methyl-2-oxobutanoic acid (R05071, EC 1.1.1.86). Catalysed by ketol-acid reductoisomerase: ilvC (PW252_09655).
3) 3-Hydroxy-3-methyl-2-oxobutanoic acid <=> (R)-2,3-Dihydroxy-3-methylbutanoate. (R)-2,3-Dihydroxy-3-methylbutanoate + NADP+ <=> 3-Hydroxy-3-methyl-2-oxobutanoic acid + NADPH + H+ (R04440, EC 1.1.1.86). Catalysed by ketol-acid reductoisomerase: ilvC.
- Alternative to steps 2-3: (S)-2-Acetolactate => (R)-2,3-Dihydroxy-3-methylbutanoate. (R)-2,3-Dihydroxy-3-methylbutanoate + NADP+ <=> (S)-2-Acetolactate + NADPH + H+ (R04439, EC 1.1.1.86). Catalysed by ketol-acid reductoisomerase: ilvC.
4) (R)-2,3-Dihydroxy-3-methylbutanoate <=> 3-Methyl-2-oxobutanoic acid. (R)-2,3-Dihydroxy-3-methylbutanoate <=> 3-Methyl-2-oxobutanoic acid + H2O (R04441, EC 4.2.1.9). Catalysed by dihydroxy-acid dehydratase: ilvD (PW252_09685).
5) 3-Methyl-2-oxobutanoic acid <=> L-Valine. Reaction R01214.
6) New starting compound: 2-Oxobutanoate <=> (S)-2-Aceto-2-hydroxybutanoate. Pyruvate + 2-Oxobutanoate <=> (S)-2-Aceto-2-hydroxybutanoate + CO2 (R08648, EC 2.2.1.6). Catalysed by acetolactate synthase I/II/III large subunit: PW252_09665; acetolactate synthase I/III small subunit: ilvN.
7) (S)-2-Aceto-2-hydroxybutanoate <=> (R)-3-Hydroxy-3-methyl-2-oxopentanoate (R05069, EC 1.1.1.86). Catalysed by ketol-acid reductoisomerase: ilvC.
8) (R)-3-Hydroxy-3-methyl-2-oxopentanoate <=> (R)-2,3-Dihydroxy-3-methylpentanoate. (R)-2,3-Dihydroxy-3-methylpentanoate + NADP+ <=> (R)-3-Hydroxy-3-methyl-2-oxopentanoate + NADPH + H+ (R05068, EC 1.1.1.86). Catalysed by ketol-acid reductoisomerase: ilvC.
9) (R)-2,3-Dihydroxy-3-methylpentanoate <=> (S)-3-Methyl-2-oxopentanoic acid. (R)-2,3-Dihydroxy-3-methylpentanoate <=> (S)-3-Methyl-2-oxopentanoic acid + H2O (R05070, EC 4.2.1.9). Catalysed by dihydroxy-acid dehydratase: ilvD.
10) (S)-3-Methyl-2-oxopentanoic acid <=> L-Isoleucine. Reaction R02199.

Leucine biosynthesis, 2-oxoisovalerate => 2-oxoisocaproate (module M00432, complete in this genome)
1) 3-Methyl-2-oxobutanoic acid + Acetyl-CoA <=> alpha-Isopropylmalate. alpha-Isopropylmalate + CoA <=> Acetyl-CoA + 3-Methyl-2-oxobutanoic acid + H2O (R01213, EC 2.3.3.13). Catalysed by 2-isopropylmalate synthase: PW252_01280.
2) alpha-Isopropylmalate <=> (2R,3S)-3-Isopropylmalate. alpha-Isopropylmalate <=> 2-Isopropylmaleate + H2O (R03968, EC 4.2.1.33). Catalysed by 3-isopropylmalate/(R)-2-methylmalate dehydratase large subunit: leuC (PW252_01290); 3-isopropylmalate/(R)-2-methylmalate dehydratase small subunit: leuD (PW252_01295). Then: (2R,3S)-3-Isopropylmalate <=> 2-Isopropylmaleate + H2O (R04001, EC 4.2.1.33). Catalysed by 3-isopropylmalate/(R)-2-methylmalate dehydratase large subunit: leuC; 3-isopropylmalate/(R)-2-methylmalate dehydratase small subunit: leuD.
3) (2R,3S)-3-Isopropylmalate => 4-Methyl-2-oxopentanoate. (2R,3S)-3-Isopropylmalate + NAD+ <=> (2S)-2-Isopropyl-3-oxosuccinate + NADH + H+ (R04426, EC 1.1.1.85). Catalysed by 3-isopropylmalate dehydrogenase: leuB (PW252_01285). Then: 4-Methyl-2-oxopentanoate + CO2 <=> (2S)-2-Isopropyl-3-oxosuccinate (R01652). Non-enzymatic.

dTDP-L-Rha biosynthesis, Glc-1P => dTDP-L-Rha (module M00793, complete in this genome)
1) D-Glucose 1-phosphate <=> dTDP-glucose. dTTP + D-Glucose 1-phosphate <=> Diphosphate + dTDP-glucose (R02328, EC 2.7.7.24). Catalysed by glucose-1-phosphate thymidylyltransferase: rfbA (PW252_04330).
2) dTDP-glucose <=> dTDP-4-oxo-6-deoxy-D-glucose. dTDP-glucose <=> dTDP-4-oxo-6-deoxy-D-glucose + H2O (R06513, EC 4.2.1.46). Catalysed by dTDP-glucose 4,6-dehydratase: rfbB (PW252_04345).
3) dTDP-4-oxo-6-deoxy-D-glucose <=> dTDP-4-dehydro-beta-L-rhamnose. Reaction R06514.
4) dTDP-4-dehydro-beta-L-rhamnose <=> dTDP-L-rhamnose. dTDP-L-rhamnose + NADP+ <=> dTDP-4-dehydro-beta-L-rhamnose + NADPH + H+ (R02777, EC 1.1.1.133). Catalysed by dTDP-4-dehydrorhamnose reductase: rfbD (PW252_04350).

Cysteine biosynthesis, serine => cysteine (module M00021, complete in this genome)
1) L-Serine <=> O-Acetyl-L-serine. L-Serine + Acetyl-CoA <=> O-Acetyl-L-serine + CoA (R00586, EC 2.3.1.30). Catalysed by serine O-acetyltransferase: cysE (PW252_01410).
2) O-Acetyl-L-serine + Hydrogen sulfide <=> L-Cysteine. O-Acetyl-L-serine + Hydrogen sulfide <=> L-Cysteine + Acetate (R00897, EC 2.5.1.47). Catalysed by cysteine synthase: cysK (PW252_02155).

Siroheme biosynthesis, glutamyl-tRNA => siroheme (module M00846, partly present)
1) L-Glutamyl-tRNA(Glu) <=> (S)-4-Amino-5-oxopentanoate. L-Glutamyl-tRNA(Glu) + NADPH + H+ <=> (S)-4-Amino-5-oxopentanoate + tRNA(Glu) + NADP+ (R04109, EC 1.2.1.70). Catalysed by glutamyl-tRNA reductase: hemA (PW252_06670).
2) (S)-4-Amino-5-oxopentanoate <=> 5-Aminolevulinate. 5-Aminolevulinate <=> (S)-4-Amino-5-oxopentanoate (R02272, EC 5.4.3.8). Catalysed by glutamate-1-semialdehyde 2,1-aminomutase: hemL (PW252_06650).
3) 5-Aminolevulinate <=> Porphobilinogen. 2 5-Aminolevulinate <=> Porphobilinogen + 2 H2O (R00036, EC 4.2.1.24). Catalysed by porphobilinogen synthase: hemB (PW252_06655).
4) Porphobilinogen <=> Hydroxymethylbilane. 4 Porphobilinogen + H2O <=> Hydroxymethylbilane + 4 Ammonia (R00084, EC 2.5.1.61). Catalysed by hydroxymethylbilane synthase: hemC (PW252_06665).
5) Hydroxymethylbilane <=> Uroporphyrinogen III. Hydroxymethylbilane <=> Uroporphyrinogen III + H2O (R03165, EC 4.2.1.75). Catalysed by uroporphyrinogen III methyltransferase / synthase: cobA (PW252_06720).
6) Uroporphyrinogen III <=> Precorrin 2. 2 S-Adenosyl-L-methionine + Uroporphyrinogen III <=> 2 S-Adenosyl-L-homocysteine + Precorrin 2 (R03194, EC 2.1.1.107). Catalysed by uroporphyrinogen III methyltransferase / synthase: cobA.
7) Precorrin 2 <=> Sirohydrochlorin. Reaction R03947.
8) Sirohydrochlorin <=> Siroheme. Reaction R02864.

C5 isoprenoid biosynthesis, mevalonate pathway (module M00095, partly present)
1) Acetyl-CoA <=> Acetoacetyl-CoA. Reaction R00238.
2) Acetoacetyl-CoA + Acetyl-CoA <=> (S)-3-Hydroxy-3-methylglutaryl-CoA. Reaction R01978.
3) (S)-3-Hydroxy-3-methylglutaryl-CoA <=> (R)-Mevalonate. Reaction R02082.
4) (R)-Mevalonate <=> (R)-5-Phosphomevalonate. ATP + (R)-Mevalonate <=> ADP + (R)-5-Phosphomevalonate (R02245, EC 2.7.1.36). Catalysed by mevalonate kinase: mvk (PW252_09820).
5) (R)-5-Phosphomevalonate <=> (R)-5-Diphosphomevalonate. ATP + (R)-5-Phosphomevalonate <=> ADP + (R)-5-Diphosphomevalonate (R03245, EC 2.7.4.2). Catalysed by phosphomevalonate kinase: PW252_09810.
6) (R)-5-Diphosphomevalonate <=> Isopentenyl diphosphate. ATP + (R)-5-Diphosphomevalonate <=> ADP + Orthophosphate + Isopentenyl diphosphate + CO2 (R01121, EC 4.1.1.33). Catalysed by diphosphomevalonate decarboxylase: mvaD (PW252_09815).
7) Isopentenyl diphosphate <=> Dimethylallyl diphosphate (R01123, EC 5.3.3.2). Catalysed by isopentenyl-diphosphate Delta-isomerase: fni (PW252_09805).

Further reactions
- Glycine <=> Ammonia. Glycine + Tetrahydrofolate + NAD+ <=> 5,10-Methylenetetrahydrofolate + Ammonia + CO2 + NADH + H+ (R01221, EC 1.4.1.27). Catalysed by dihydrolipoyl dehydrogenase: lpdA (PW252_09435).
- D-Fructose 6-phosphate <=> D-Mannose 6-phosphate. D-Mannose 6-phosphate <=> D-Fructose 6-phosphate (R00772, EC 5.3.1.8). Catalysed by mannose-6-phosphate isomerase: manA (PW252_03335).
- L-Methionine <=> S-Adenosyl-L-methionine. Orthophosphate + Diphosphate + S-Adenosyl-L-methionine <=> ATP + L-Methionine + H2O (R00177, EC 2.5.1.6). Catalysed by S-adenosylmethionine synthetase: metK (PW252_03275).
- L-Aspartate 4-semialdehyde <=> (2S,4S)-4-Hydroxy-2,3,4,5-tetrahydrodipicolinate. L-Aspartate 4-semialdehyde + Pyruvate <=> (2S,4S)-4-Hydroxy-2,3,4,5-tetrahydrodipicolinate + H2O (R10147, EC 4.3.3.7). Catalysed by 4-hydroxy-tetrahydrodipicolinate synthase: dapA (PW252_04680).
- (2S,4S)-4-Hydroxy-2,3,4,5-tetrahydrodipicolinate <=> 2,3,4,5-Tetrahydrodipicolinate. 2,3,4,5-Tetrahydrodipicolinate + NAD+ + H2O <=> (2S,4S)-4-Hydroxy-2,3,4,5-tetrahydrodipicolinate + NADH + H+ (R04198, EC 1.17.1.8). Catalysed by 4-hydroxy-tetrahydrodipicolinate reductase: dapB (PW252_05760).
- (2S,4S)-4-Hydroxy-2,3,4,5-tetrahydrodipicolinate <=> 2,3,4,5-Tetrahydrodipicolinate. 2,3,4,5-Tetrahydrodipicolinate + NADP+ + H2O <=> (2S,4S)-4-Hydroxy-2,3,4,5-tetrahydrodipicolinate + NADPH + H+ (R04199, EC 1.17.1.8). Catalysed by 4-hydroxy-tetrahydrodipicolinate reductase: dapB.
- meso-2,6-Diaminoheptanedioate <=> L-Lysine. meso-2,6-Diaminoheptanedioate <=> L-Lysine + CO2 (R00451, EC 4.1.1.20). Catalysed by diaminopimelate decarboxylase: PW252_08935.
- 2-Dehydro-3-deoxy-D-arabino-heptonate 7-phosphate <=> 3-Dehydroquinate. 2-Dehydro-3-deoxy-D-arabino-heptonate 7-phosphate <=> 3-Dehydroquinate + Orthophosphate (R03083, EC 4.2.3.4). Catalysed by 3-dehydroquinate synthase: aroB (PW252_04530).
- 3-Dehydroquinate <=> 3-Dehydroshikimate. 3-Dehydroquinate <=> 3-Dehydroshikimate + H2O (R03084, EC 4.2.1.10). Catalysed by 3-dehydroquinate dehydratase I: aroD (PW252_04480).
- Shikimate 3-phosphate <=> 5-O-(1-Carboxyvinyl)-3-phosphoshikimate. Phosphoenolpyruvate + Shikimate 3-phosphate <=> Orthophosphate + 5-O-(1-Carboxyvinyl)-3-phosphoshikimate (R03460, EC 2.5.1.19). Catalysed by 3-phosphoshikimate 1-carboxyvinyltransferase: aroA (PW252_04550).
- 5-O-(1-Carboxyvinyl)-3-phosphoshikimate <=> Chorismate. 5-O-(1-Carboxyvinyl)-3-phosphoshikimate <=> Chorismate + Orthophosphate (R01714, EC 4.2.3.5). Catalysed by chorismate synthase: aroC (PW252_04485).
- Amylose <=> Starch (R02110, EC 2.4.1.18). Catalysed by 1,4-alpha-glucan branching enzyme: glgB (PW252_06480).
- Ammonia <=> L-Glutamine. ATP + L-Glutamate + Ammonia <=> ADP + Orthophosphate + L-Glutamine (R00253, EC 6.3.1.2). Catalysed by glutamine synthetase: glnA (PW252_00850).
- L-Glutamine <=> Carbamoyl phosphate. 2 ATP + L-Glutamine + HCO3- + H2O <=> 2 ADP + Orthophosphate + L-Glutamate + Carbamoyl phosphate (R00575, EC 6.3.5.5). Catalysed by carbamoyl-phosphate synthase large subunit: carB (PW252_06120).
- Carbamoyl phosphate <=> L-Citrulline. Carbamoyl phosphate + L-Ornithine <=> Orthophosphate + L-Citrulline (R01398, EC 2.1.3.3). Catalysed by ornithine carbamoyltransferase: argF (PW252_03760).
- L-Homoserine <=> O-Phospho-L-homoserine. ATP + L-Homoserine <=> ADP + O-Phospho-L-homoserine (R01771, EC 2.7.1.39). Catalysed by homoserine kinase: thrB (PW252_05650).
- O-Phospho-L-homoserine <=> L-Threonine. O-Phospho-L-homoserine + H2O <=> L-Threonine + Orthophosphate (R01466, EC 4.2.3.1). Catalysed by threonine synthase: thrC (PW252_09850).
- Prephenate <=> Phenylpyruvate. Prephenate <=> Phenylpyruvate + H2O + CO2 (R01373, EC 4.2.1.51). Catalysed by prephenate dehydratase: pheA (PW252_04560).
- L-Arogenate <=> L-Phenylalanine. L-Arogenate <=> L-Phenylalanine + H2O + CO2 (R00691, EC 4.2.1.51). Catalysed by prephenate dehydratase: pheA.
- Acyl-carrier protein + Malonyl-CoA <=> Malonyl-[acyl-carrier protein]. Malonyl-CoA + Acyl-carrier protein <=> CoA + Malonyl-[acyl-carrier protein] (R01626, EC 2.3.1.39). Catalysed by [acyl-carrier-protein] S-malonyltransferase: fabD (PW252_09295).
- Acetyl-CoA <=> Malonyl-CoA. ATP + Acetyl-CoA + HCO3- <=> ADP + Orthophosphate + Malonyl-CoA (R00742, EC 6.4.1.2). Catalysed by acetyl-CoA carboxylase carboxyl transferase subunit beta: accD (PW252_09265); acetyl-CoA carboxylase biotin carboxyl carrier protein: accB (PW252_09280).
- Malonyl-CoA <=> Dodecanoyl-[acyl-carrier protein]. Malonyl-CoA + Acetyl-CoA <=> Dodecanoyl-[acyl-carrier protein] (R11671). Catalysed by [acyl-carrier-protein] S-malonyltransferase: fabD.
- Phosphoenolpyruvate + Glycerone <=> Pyruvate + Glycerone phosphate (R01012, EC 2.7.1.121). Catalysed by phosphoenolpyruvate---glycerone phosphotransferase subunit DhaK: dhaK (PW252_01215).
- Pyruvate <=> Phosphoenolpyruvate. ATP + Pyruvate <=> ADP + Phosphoenolpyruvate (R00200, EC 2.7.1.40). Catalysed by pyruvate kinase: pyk (PW252_07060).
- Pyruvate <=> Acetyl-CoA. Pyruvate + CoA + NAD+ <=> Acetyl-CoA + CO2 + NADH + H+ (R00209, EC 1.2.1.104). Catalysed by dihydrolipoyl dehydrogenase: lpdA; pyruvate dehydrogenase E2 component (dihydrolipoyllysine-residue acetyltransferase): PW252_09440.
- Dimethylallyl diphosphate <=> tRNA containing 6-isopentenyladenosine. Dimethylallyl diphosphate + tRNA adenine <=> Diphosphate + tRNA containing 6-isopentenyladenosine (R01122, EC 2.5.1.75). Catalysed by tRNA dimethylallyltransferase: miaA (PW252_04255).
- (S)-2-Acetolactate <=> (R)-Acetoin. (S)-2-Acetolactate <=> (R)-Acetoin + CO2 (R02948, EC 4.1.1.5). Catalysed by acetolactate decarboxylase: budA (PW252_08025).
- 2-Oxoglutarate <=> Succinyl-CoA. 2-Oxoglutarate + CoA + NAD+ <=> Succinyl-CoA + CO2 + NADH + H+ (R08549, EC 1.2.1.105). Catalysed by dihydrolipoyl dehydrogenase: lpdA.
- L-Glutamate <=> L-Glutamyl 5-phosphate. ATP + L-Glutamate <=> ADP + L-Glutamyl 5-phosphate (R00239, EC 2.7.2.11). Catalysed by glutamate 5-kinase: proB (PW252_03550).
- L-Serine <=> Pyruvate. L-Serine <=> Pyruvate + Ammonia (R00220, EC 4.3.1.19). Catalysed by threonine dehydratase: ilvA (PW252_09650).
- L-Serine <=> O-Phospho-L-serine. O-Phospho-L-serine + H2O <=> L-Serine + Orthophosphate (R00582, EC 3.1.3.3). Catalysed by phosphoserine phosphatase: serB (PW252_08085).
- O-Phospho-L-serine <=> 3-Phosphonooxypyruvate. O-Phospho-L-serine + 2-Oxoglutarate <=> 3-Phosphonooxypyruvate + L-Glutamate (R04173, EC 2.6.1.52). Catalysed by phosphoserine aminotransferase: serC (PW252_04150).
- 2-(2'-Methylthio)ethylmalic acid <=> 3-(2'-Methylthio)ethylmalic acid (R08620, EC 4.2.1.170). Catalysed by 3-isopropylmalate/(R)-2-methylmalate dehydratase large subunit: leuC.
- L-Homocysteine <=> L-Methionine. 5-Methyltetrahydropteroyltri-L-glutamate + L-Homocysteine <=> Tetrahydropteroyltri-L-glutamate + L-Methionine (R04405, EC 2.1.1.14). Catalysed by 5-methyltetrahydropteroyltriglutamate--homocysteine methyltransferase: metE (PW252_09200).
- L-Homocysteine <=> L-Methionine. S-Methyl-L-methionine + L-Homocysteine <=> 2 L-Methionine (R11063, EC 2.1.1.10). Catalysed by homocysteine S-methyltransferase: mmuM (PW252_10290).
- 2-Phospho-D-glycerate <=> Phosphoenolpyruvate. 2-Phospho-D-glycerate <=> Phosphoenolpyruvate + H2O (R00658, EC 4.2.1.11). Catalysed by enolase 1/2/3: eno (PW252_08065).
- Ammonia <=> L-Glutamine. L-Glutamine + H2O <=> L-Glutamate + Ammonia (R00256, EC 6.3.5.5). Catalysed by carbamoyl-phosphate synthase large subunit: carB.
- L-Proline <=> (S)-1-Pyrroline-5-carboxylate. L-Proline + NAD+ <=> (S)-1-Pyrroline-5-carboxylate + NADH + H+ (R01248, EC 1.5.1.2). Catalysed by pyrroline-5-carboxylate reductase: proC (PW252_03560).
- L-Proline <=> (S)-1-Pyrroline-5-carboxylate. L-Proline + NADP+ <=> (S)-1-Pyrroline-5-carboxylate + NADPH + H+ (R01251, EC 1.5.1.2). Catalysed by pyrroline-5-carboxylate reductase: proC.
- ATP + Glycerol <=> ADP + sn-Glycerol 3-phosphate (R00847, EC 2.7.1.30). Catalysed by glycerol kinase: glpK (PW252_04695).
- ADP <=> ATP. ATP + NDP <=> ADP + Nucleoside triphosphate (R00331, EC 2.7.4.6). Catalysed by nucleoside-diphosphate kinase: ndk (PW252_05830).
- S-Adenosylmethioninamine + Putrescine <=> Spermidine. S-Adenosylmethioninamine + Putrescine <=> 5'-Methylthioadenosine + Spermidine (R01920, EC 2.5.1.16). Catalysed by spermidine synthase: speE (PW252_07130).
- sn-Glycerol 3-phosphate <=> Glycerone phosphate. sn-Glycerol 3-phosphate + Oxygen <=> Glycerone phosphate + Hydrogen peroxide (R00846, EC 1.1.3.21). Catalysed by alpha-glycerophosphate oxidase: glpO (PW252_04700).
- sn-Glycerol 3-phosphate <=> 1-Acyl-sn-glycerol 3-phosphate. Acyl phosphate + sn-Glycerol 3-phosphate <=> 1-Acyl-sn-glycerol 3-phosphate + Orthophosphate (R12241, EC 2.3.1.275). Catalysed by acyl phosphate:glycerol-3-phosphate acyltransferase: plsY (PW252_06330).
- D-Ribulose 5-phosphate <=> D-Xylulose 5-phosphate (R01529, EC 5.1.3.1). Catalysed by ribulose-phosphate 3-epimerase: rpe (PW252_10190).
- D-Fructose 6-phosphate <=> D-Fructose 1,6-bisphosphate. ATP + D-Fructose 6-phosphate <=> ADP + D-Fructose 1,6-bisphosphate (R00756, EC 2.7.1.11). Catalysed by 6-phosphofructokinase 1: pfkA (PW252_07065).
- D-Glyceraldehyde 3-phosphate <=> Glycerone phosphate (R01015, EC 5.3.1.1). Catalysed by triosephosphate isomerase (TIM): tpiA (PW252_08515).
- D-Glyceraldehyde 3-phosphate <=> 3-Phospho-D-glyceroyl phosphate. D-Glyceraldehyde 3-phosphate + Orthophosphate + NAD+ <=> 3-Phospho-D-glyceroyl phosphate + NADH + H+ (R01061, EC 1.2.1.12). Catalysed by glyceraldehyde 3-phosphate dehydrogenase (phosphorylating): gap (PW252_00805).
- D-Glyceraldehyde 3-phosphate + D-Fructose 6-phosphate <=> D-Erythrose 4-phosphate + D-Xylulose 5-phosphate. D-Fructose 6-phosphate + D-Glyceraldehyde 3-phosphate <=> D-Erythrose 4-phosphate + D-Xylulose 5-phosphate (R01067, EC 2.2.1.1). Catalysed by transketolase: tkt (PW252_10475).
- D-Glyceraldehyde 3-phosphate + Sedoheptulose 7-phosphate <=> D-Xylulose 5-phosphate + D-Ribose 5-phosphate. Sedoheptulose 7-phosphate + D-Glyceraldehyde 3-phosphate <=> D-Ribose 5-phosphate + D-Xylulose 5-phosphate (R01641, EC 2.2.1.1). Catalysed by transketolase: tkt.
- D-Ribose 5-phosphate <=> D-Ribulose 5-phosphate (R01056, EC 5.3.1.6). Catalysed by ribose 5-phosphate isomerase A: rpiA (PW252_07230).
- 2-Oxoadipate <=> Glutaryl-CoA. 2-Oxoadipate + CoA + NAD+ <=> Glutaryl-CoA + CO2 + NADH + H+ (R01933, EC 1.2.1.-). Catalysed by dihydrolipoyl dehydrogenase: lpdA.
- Deacetylcephalosporin C <=> Cephalosporin C. Cephalosporin C + H2O <=> Deacetylcephalosporin C + Acetate (R03062, EC 3.1.1.41). Catalysed by cephalosporin-C deacetylase: PW252_08380.
- L-Arginine <=> L-Citrulline. L-Arginine + H2O <=> L-Citrulline + Ammonia (R00552, EC 3.5.3.6). Catalysed by arginine deiminase: arcA (PW252_03755).
- Agmatine <=> N-Carbamoylputrescine. Agmatine + H2O <=> N-Carbamoylputrescine + Ammonia (R01416, EC 3.5.3.12). Catalysed by agmatine deiminase: aguA (PW252_07115).
- N1-[(S)-3-amino-3-carboxypropyl]agmatine <=> N1-(3-Aminopropyl)agmatine. N1-[(S)-3-amino-3-carboxypropyl]agmatine <=> N1-(3-Aminopropyl)agmatine + CO2 (R13284, EC 4.1.1.127). Catalysed by carboxyaminopropylagmatine decarboxylase: nspC (PW252_07120).
- beta-D-Glucose 6-phosphate <=> D-Glucono-1,5-lactone 6-phosphate. beta-D-Glucose 6-phosphate + NADP+ <=> D-Glucono-1,5-lactone 6-phosphate + NADPH + H+ (R02736, EC 1.1.1.363, 1.1.1.49). Catalysed by glucose-6-phosphate 1-dehydrogenase: zwf (PW252_07690).
- 6-Phospho-D-gluconate <=> D-Ribulose 5-phosphate. 6-Phospho-D-gluconate + NADP+ <=> D-Ribulose 5-phosphate + CO2 + NADPH + H+ (R01528, EC 1.1.1.44). Catalysed by 6-phosphogluconate dehydrogenase: gndA (PW252_09045).
- 6-Phospho-D-gluconate <=> D-Ribulose 5-phosphate. 6-Phospho-D-gluconate + NAD+ <=> D-Ribulose 5-phosphate + CO2 + NADH + H+ (R10221, EC 1.1.1.343). Catalysed by 6-phosphogluconate dehydrogenase: gndA.
- beta-D-Glucose 6-phosphate <=> D-Glucono-1,5-lactone 6-phosphate. beta-D-Glucose 6-phosphate + NAD+ <=> D-Glucono-1,5-lactone 6-phosphate + NADH + H+ (R10907, EC 1.1.1.363). Catalysed by glucose-6-phosphate 1-dehydrogenase: zwf.
- Starch <=> D-Glucose 1-phosphate. Starch + Orthophosphate <=> Amylose + D-Glucose 1-phosphate (R02111, EC 2.4.1.1). Catalysed by 4-alpha-glucanotransferase: malQ (PW252_01960), malQ (PW252_10880); pullulanase: pulA (PW252_10910).
- L-Homoserine <=> O-Succinyl-L-homoserine. Succinyl-CoA + L-Homoserine <=> CoA + O-Succinyl-L-homoserine (R01777, EC 2.3.1.46). Catalysed by homoserine O-succinyltransferase/O-acetyltransferase: metA (PW252_04305).
- L-Threonine <=> 2-Oxobutanoate. L-Threonine <=> 2-Oxobutanoate + Ammonia (R00996, EC 4.3.1.19). Catalysed by threonine dehydratase: ilvA.
- Aminofructose 6-phosphate <=> Iminoerythrose 4-phosphate. Aminofructose 6-phosphate + D-Ribose 5-phosphate <=> Iminoerythrose 4-phosphate + Sedoheptulose 7-phosphate (R06590, EC 2.2.1.1). Catalysed by transketolase: tkt.
- AMP <=> ADP. ATP + AMP <=> 2 ADP (R00127, EC 2.7.4.3). Catalysed by adenylate kinase: PW252_00495.
- IMP <=> 1-(5'-Phosphoribosyl)-5-formamido-4-imidazolecarboxamide. IMP + H2O <=> 1-(5'-Phosphoribosyl)-5-formamido-4-imidazolecarboxamide (R01127, EC 3.5.4.10). Catalysed by phosphoribosylaminoimidazolecarboxamide formyltransferase / IMP cyclohydrolase: purH (PW252_00235).
- IMP <=> Xanthosine 5'-phosphate. IMP + NAD+ + H2O <=> Xanthosine 5'-phosphate + NADH + H+ (R01130, EC 1.1.1.205). Catalysed by IMP dehydrogenase: guaB (PW252_11140).
- Xanthosine 5'-phosphate <=> Xanthine. Xanthosine 5'-phosphate + Diphosphate <=> Xanthine + 5-Phospho-alpha-D-ribose 1-diphosphate (R02142, EC 2.4.2.8). Catalysed by hypoxanthine phosphoribosyltransferase: hpt (PW252_00065).
- Xanthosine <=> Xanthine. Xanthosine + Orthophosphate <=> Xanthine + alpha-D-Ribose 1-phosphate (R02297, EC 2.4.2.1). Catalysed by purine-nucleoside phosphorylase: deoD (PW252_07210).
- L-Asparagine <=> L-Aspartate. ATP + L-Aspartate + Ammonia <=> AMP + Diphosphate + L-Asparagine (R00483, EC 6.3.1.1). Catalysed by aspartate--ammonia ligase: asnA (PW252_02685).
- Ethanol <=> Acetaldehyde. Ethanol + NAD+ <=> Acetaldehyde + NADH + H+ (R00754, EC 1.1.1.1). Catalysed by acetaldehyde dehydrogenase / alcohol dehydrogenase: adhE (PW252_09865); alcohol dehydrogenase, propanol-preferring: adhP (PW252_09870).
- 5-Phosphoribosylamine <=> 5-Phospho-alpha-D-ribose 1-diphosphate. 5-Phosphoribosylamine + Diphosphate + L-Glutamate <=> L-Glutamine + 5-Phospho-alpha-D-ribose 1-diphosphate + H2O (R01072, EC 2.4.2.14). Catalysed by amidophosphoribosyltransferase: purF (PW252_00220).
- Apo-[acyl-carrier protein] <=> Acyl-carrier protein. CoA + Apo-[acyl-carrier protein] <=> Adenosine 3',5'-bisphosphate + Acyl-carrier protein (R01625, EC 2.7.8.7). Catalysed by holo-[acyl-carrier protein] synthase: acpS (PW252_09340).
- Bilirubin beta-diglucuronide <=> D-Urobilinogen. Bilirubin beta-diglucuronide + 2 H2O + 3 Reduced acceptor <=> D-Urobilinogen + 2 D-Glucuronate + 3 Acceptor (R04979, EC 3.2.1.31). Catalysed by beta-glucuronidase: uidA (PW252_07590).
- 5-Phosphoribosylamine <=> 5'-Phosphoribosylglycinamide. ATP + 5-Phosphoribosylamine + Glycine <=> ADP + Orthophosphate + 5'-Phosphoribosylglycinamide (R04144, EC 6.3.4.13). Catalysed by phosphoribosylamine---glycine ligase: purD (PW252_00250).
- 5'-Phosphoribosylglycinamide <=> 5'-Phosphoribosyl-N-formylglycinamide. 10-Formyltetrahydrofolate + 5'-Phosphoribosylglycinamide <=> Tetrahydrofolate + 5'-Phosphoribosyl-N-formylglycinamide (R04325, EC 2.1.2.2). Catalysed by phosphoribosylglycinamide formyltransferase 1: purN (PW252_00230).
- 5'-Phosphoribosyl-N-formylglycinamide <=> 2-(Formamido)-N1-(5'-phosphoribosyl)acetamidine. ATP + 5'-Phosphoribosyl-N-formylglycinamide + L-Glutamine + H2O <=> ADP + Orthophosphate + 2-(Formamido)-N1-(5'-phosphoribosyl)acetamidine + L-Glutamate (R04463, EC 6.3.5.3). Catalysed by phosphoribosylformylglycinamidine synthase: PW252_00215.
- 2-(Formamido)-N1-(5'-phosphoribosyl)acetamidine <=> Aminoimidazole ribotide. ATP + 2-(Formamido)-N1-(5'-phosphoribosyl)acetamidine <=> ADP + Orthophosphate + Aminoimidazole ribotide (R04208, EC 6.3.3.1). Catalysed by phosphoribosylformylglycinamidine cyclo-ligase: purM (PW252_00225).
- Aminoimidazole ribotide <=> 5-Carboxyamino-1-(5-phospho-D-ribosyl)imidazole. ATP + Aminoimidazole ribotide + HCO3- <=> ADP + Orthophosphate + 5-Carboxyamino-1-(5-phospho-D-ribosyl)imidazole (R07404, EC 6.3.4.18). Catalysed by 5-(carboxyamino)imidazole ribonucleotide synthase: purK (PW252_00260).
- 5-Carboxyamino-1-(5-phospho-D-ribosyl)imidazole <=> 1-(5-Phospho-D-ribosyl)-5-amino-4-imidazolecarboxylate (R07405, EC 5.4.99.18). Catalysed by 5-(carboxyamino)imidazole ribonucleotide mutase: purE (PW252_00255).
- 1-(5'-Phosphoribosyl)-5-amino-4-(N-succinocarboxamide)-imidazole <=> 1-(5'-Phosphoribosyl)-5-amino-4-imidazolecarboxamide. 1-(5'-Phosphoribosyl)-5-amino-4-(N-succinocarboxamide)-imidazole <=> Fumarate + 1-(5'-Phosphoribosyl)-5-amino-4-imidazolecarboxamide (R04559, EC 4.3.2.2). Catalysed by adenylosuccinate lyase: purB (PW252_00265).
- 1-(5'-Phosphoribosyl)-5-amino-4-imidazolecarboxamide <=> 1-(5'-Phosphoribosyl)-5-formamido-4-imidazolecarboxamide. 10-Formyltetrahydrofolate + 1-(5'-Phosphoribosyl)-5-amino-4-imidazolecarboxamide <=> Tetrahydrofolate + 1-(5'-Phosphoribosyl)-5-formamido-4-imidazolecarboxamide (R04560, EC 2.1.2.3). Catalysed by phosphoribosylaminoimidazolecarboxamide formyltransferase / IMP cyclohydrolase: purH.
- UDP-glucose <=> D-Glucose 1-phosphate. UTP + D-Glucose 1-phosphate <=> Diphosphate + UDP-glucose (R00289, EC 2.7.7.9). Catalysed by UTP--glucose-1-phosphate uridylyltransferase: galU (PW252_10420).
- Enzyme N6-(dihydrolipoyl)lysine + NAD+ <=> Enzyme N6-(lipoyl)lysine + NADH + H+ (R07618, EC 1.8.1.4). Catalysed by dihydrolipoyl dehydrogenase: lpdA.

Other genes on the map
- plsX (PW252_00200): phosphate acyltransferase [K03621; EC 2.3.1.274]
- aguB (PW252_07110): N-carbamoylputrescine amidase [K12251; EC 3.5.1.53]

Modules complete in this genome
- Valine/isoleucine biosynthesis, pyruvate => valine / 2-oxobutanoate => isoleucine (M00019)
- Cysteine biosynthesis, serine => cysteine (M00021)
- Leucine biosynthesis, 2-oxoisovalerate => 2-oxoisocaproate (M00432)
- dTDP-L-Rha biosynthesis, Glc-1P => dTDP-L-Rha (M00793)
